One subsystem of bin39.mdl (vicru93/Community-scale-metabolic-modelling-in-AD), a genome-scale metabolic model of an organism or community that the file does not name: 3 reactions and 1 gene.
The model file names no subsystems; reactions are grouped by the subsystem or pathway that their identifiers have in BiGG, VMH, KEGG or MetaCyc, so a group may be only a fragment of its pathway.

reaction | equation | compartment | EC | gene rule | PMID
[c0] | ATP + L-Aspartate + [L-4-(L-arginin-2-N-yl)aspartate]3 => ADP + Phosphate + H+ + cyanophycin primer-L-aspartate | cytosol | 6.3.2.29 | bin39.fa_assembly.RAST.CDS.2123 | -
[c0] | ATP + L-Arginine + cyanophycin primer-L-aspartate <=> ADP + Phosphate + [L-4-(L-arginin-2-N-yl)aspartic acid]n | cytosol | 6.3.2.30 | bin39.fa_assembly.RAST.CDS.2123 | -
CphA (ambiguous) | ATP + L-Aspartate + [L-4-(L-arginin-2-N-yl)aspartic acid]n <=> ADP + Phosphate + Cyanophycin-aspartate | cytosol | 6.3.2.29 | bin39.fa_assembly.RAST.CDS.2123 | -

Subsystem: cyanophycin metabolism